Reactions with no subsystem in Burkholderia ambifaria (strain ATCC BAA-244 / AMMD) (part 3 of 7)
Subsystem of Path2Models BMID000000141791, a genome-scale metabolic model of Burkholderia ambifaria (strain ATCC BAA-244 / AMMD). It holds 923 reactions and 842 genes.

259. MNXR37316_i, EC 2.3.1.41
   a 3-oxo-cis-Δ9-hexadecenoyl-[acp] + CO(2) + holo-[acyl-carrier protein] <-> a cis-Δ7-tetradecenoyl-[acp] + a malonyl-[acp]  (intracellular)
   Genes: MetaCyc_GH48_5997_MONOMER or MetaCyc_GH48_5998_MONOMER or MetaCyc_GH48_5999_MONOMER or MetaCyc_GH48_6000_MONOMER or MetaCyc_GH48_6001_MONOMER or MetaCyc_GH48_6002_MONOMER or MetaCyc_GH48_6003_MONOMER or MetaCyc_GH48_6305_MONOMER or MetaCyc_GH48_6318_MONOMER or MetaCyc_GH48_6561_MONOMER or MetaCyc_GH48_3683_MONOMER

260. MNXR64009_i, EC 2.3.1.41
   a cis-delta17-C36:1-[acp] + a malonyl-[acp] <-> a cis-delta19-3-oxo-C38:1-[acp] + CO(2) + holo-[acyl-carrier protein]  (intracellular)
   Genes: MetaCyc_GH48_5843_MONOMER or MetaCyc_GH48_5844_MONOMER or MetaCyc_GH48_6307_MONOMER or MetaCyc_GH48_6315_MONOMER or MetaCyc_GH48_3679_MONOMER or MetaCyc_GH48_3682_MONOMER or MetaCyc_GH48_1029_MONOMER or MetaCyc_GH48_1033_MONOMER or MetaCyc_GH48_2886_MONOMER

261. MNXR64012_i, EC 1.1.1.100
   H(+) + a cis-delta19-3-oxo-C38:1-[acp] + NADPH <-> a cis-delta19-3-hydroxyC38:1-[acp] + NADP(+)  (intracellular)

262. MNXR23892_i, EC 1.1.1.100
   H(+) + a 3-oxo-cis-vaccenoyl-[acp] + NADPH <-> a (R)-3-hydroxy-cis-vaccenoyl-[acp] + NADP(+)  (intracellular)

263. MNXR23893_i, EC 4.2.1.59
   a (R)-3-hydroxy-cis-vaccenoyl-[acp] <-> a cis-vaccen-2-enoyl-[acp] + H2O  (intracellular)

264. MNXR23894_i
   H(+) + a cis-vaccen-2-enoyl-[acp] + NADPH <-> a cis-vaccenoyl-[acp] + NADP(+)  (intracellular)

265. MNXR37890_i, EC 3.1.2.14
   H(+) + cis-vaccenate + holo-[acyl-carrier protein] <-> a cis-vaccenoyl-[acp] + H2O  (intracellular)
   Genes: MetaCyc_GH48_6565_MONOMER

266. MNXR64031_i, EC 1.1.1.100
   H(+) + a cis,cis-delta13,25-3-oxo-C44:2-[acp] + NADPH <-> a cis,cis-delta13,25-3-hydroxyC44:2-[acp] + NADP(+)  (intracellular)
   Genes: MetaCyc_GH48_1031_MONOMER or MetaCyc_GH48_2531_MONOMER

267. MNXR64043_i, EC 1.1.1.100
   H(+) + a cis-delta21-3-oxo-C40:1-[acp] + NADPH <-> a cis-delta21-3-hydroxyC40:1-[acp] + NADP(+)  (intracellular)

268. MNXR23882_i, EC 1.1.1.100
   H(+) + NADPH + a 3-oxo-palmitoyl-[acp] <-> an (R)-3-hydroxypalmitoyl-[acp] + NADP(+)  (intracellular)

269. MNXR20008_i, EC 4.2.1.59
   H2O + a trans hexadecenoyl-[acp] <-> an (R)-3-hydroxypalmitoyl-[acp]  (intracellular)

270. MNXR64021_i, EC 1.1.1.100
   H(+) + a cis-delta11-3-oxo-C30:1-[acp] + NADPH <-> a cis-delta11-3-hydroxyC30:1-[acp] + NADP(+)  (intracellular)

271. MNXR64035_i, EC 1.1.1.100
   H(+) + a cis-delta9-3-oxo-C28:1-[acp] + NADPH <-> a cis-delta9-3-hydroxyC28:1-[acp] + NADP(+)  (intracellular)

272. MNXR64079_i, EC 1.1.1.100
   H(+) + a cis,cis-delta17,29-3-oxo-C48:2-[acp] + NADPH <-> a cis,cis-delta17,29-3-hydroxyC48:2-[acp] + NADP(+)  (intracellular)
   Genes: MetaCyc_GH48_1031_MONOMER or MetaCyc_GH48_2531_MONOMER

273. MNXR62516_i, EC 1.2.1.-
   H(+) + H(+) + apo-4'-lycopenoate + NADPH <-> apo-4'-lycopenal + H2O + NADP(+)  (intracellular)
   Genes: MetaCyc_GH48_3619_MONOMER or MetaCyc_GH48_4359_MONOMER or MetaCyc_GH48_4394_MONOMER or MetaCyc_GH48_4702_MONOMER or MetaCyc_GH48_4733_MONOMER or MetaCyc_GH48_4756_MONOMER or MetaCyc_GH48_4992_MONOMER or MetaCyc_GH48_5075_MONOMER or MetaCyc_GH48_5317_MONOMER or MetaCyc_GH48_5588_MONOMER or MetaCyc_GH48_2697_MONOMER or MetaCyc_GH48_3185_MONOMER or MetaCyc_GH48_3262_MONOMER

274. MNXR21848_i
   all-trans-3,4-didehydrolycopene <-> apo-4'-lycopenal  (intracellular)
   Genes: MetaCyc_GH48_223_MONOMER

275. RXN-14023
   glycolaldehyde + H(+) + NADPH <-> ethylene glycol + NADP(+)  (intracellular)
   Genes: MetaCyc_GH48_3619_MONOMER or MetaCyc_GH48_4359_MONOMER or MetaCyc_GH48_4394_MONOMER or MetaCyc_GH48_4702_MONOMER or MetaCyc_GH48_4733_MONOMER or MetaCyc_GH48_4756_MONOMER or MetaCyc_GH48_4992_MONOMER or MetaCyc_GH48_5075_MONOMER or MetaCyc_GH48_5317_MONOMER or MetaCyc_GH48_5588_MONOMER or MetaCyc_GH48_2697_MONOMER or MetaCyc_GH48_3185_MONOMER or MetaCyc_GH48_3262_MONOMER

276. protein-dithiol:NADP+ oxidoreductase, EC 1.8.1.8
   H(+) + [protein]-disulfide + NADPH <-> [protein]-dithiol + NADP(+)  (intracellular)
   Genes: MetaCyc_GH48_309_MONOMER
   KEGG R03914

277. MNXR24381_i, EC 1.3.1.-
   a (1'-hydroxy-3',5'-dioxo-2'-(3''-oxobutanoyl)cyclohexyl)-3,5-dioxohexanethioate-[PKS-acp] + NADPH <-> a (1',5'-dihydroxy-3'-oxo-2'-(3''-oxobutanoyl)cyclohexyl)-3,5-dioxohexanethioate-[PKS-acp] + NADP(+)  (intracellular)
   Genes: MetaCyc_GH48_6346_MONOMER or MetaCyc_GH48_3308_MONOMER or MetaCyc_GH48_4027_MONOMER or MetaCyc_GH48_4106_MONOMER or MetaCyc_GH48_4600_MONOMER or MetaCyc_GH48_4832_MONOMER or MetaCyc_GH48_5082_MONOMER or MetaCyc_GH48_1263_MONOMER or MetaCyc_GH48_1529_MONOMER or MetaCyc_GH48_2310_MONOMER or MetaCyc_GH48_2646_MONOMER or MetaCyc_GH48_3192_MONOMER

278. MNXR3146_i, EC 1.1.1.86
   H(+) + (S)-2-hydroxy-2-ethyl-3-oxobutanoate + NADPH <-> (2R,3R)-2,3-dihydroxy-3-methylpentanoate + NADP(+)  (intracellular)
   Genes: MetaCyc_GH48_2365_MONOMER

279. RXN-14050
   1-pyrroline-3-hydroxy-5-carboxylate + NADP(+) + 2 H2O <-> NADPH + H(+) + 4-hydroxy-L-glutamate: C5H8NO5  (intracellular)
   Genes: MetaCyc_GH48_105_MONOMER

280. MNXR27149_i, EC 1.1.1.-
   H(+) + 3-keto-beta-D-galactose + NADPH <-> beta-D-galactose + NADP(+)  (intracellular)

281. MNXR22118_i, EC 3.2.1.23
   2 H2O + XLLG xyloglucan oligosaccharide <-> 2 beta-D-galactose + XXXG xyloglucan oligosaccharide  (intracellular)
   Genes: MetaCyc_GH48_6410_MONOMER or MetaCyc_GH48_5008_MONOMER

282. MNXR22117_i, EC 3.2.1.23
   H2O + XLXG xyloglucan oligosaccharide <-> beta-D-galactose + XXXG xyloglucan oligosaccharide  (intracellular)
   Genes: MetaCyc_GH48_6410_MONOMER or MetaCyc_GH48_5008_MONOMER

283. MNXR22116_i, EC 3.2.1.23
   H2O + XXLG xyloglucan oligosaccharide <-> beta-D-galactose + XXXG xyloglucan oligosaccharide  (intracellular)
   Genes: MetaCyc_GH48_6410_MONOMER or MetaCyc_GH48_5008_MONOMER

284. MNXR61701_i, EC 3.2.1.23
   H2O + a beta-D-galactoside <-> beta-D-galactose + a non galactosylated galactose acceptor  (intracellular)
   Genes: MetaCyc_GH48_6410_MONOMER or MetaCyc_GH48_5008_MONOMER

285. MNXR61892_i, EC 3.2.1.108, 3.2.1.23
   H2O + alpha-lactose <-> beta-D-glucose + beta-D-galactose  (intracellular)
   Genes: MetaCyc_GH48_6410_MONOMER or MetaCyc_GH48_5008_MONOMER

286. MNXR63104_i, EC 3.2.1.21
   H2O + neolinustatin <-> beta-D-glucose + lotaustralin  (intracellular)
   Genes: MetaCyc_GH48_3336_MONOMER or MetaCyc_GH48_3688_MONOMER or MetaCyc_GH48_4371_MONOMER or MetaCyc_GH48_2526_MONOMER

287. MNXR49061_i, EC 3.2.1.21
   beta-D-glucose + a non glucosylated glucose acceptor <-> beta-D-glucoside + H2O  (intracellular)
   Genes: MetaCyc_GH48_3336_MONOMER or MetaCyc_GH48_3688_MONOMER or MetaCyc_GH48_4371_MONOMER or MetaCyc_GH48_2526_MONOMER

288. cellobiose glucohydrolase, EC 3.2.1.108, 3.2.1.21, 3.2.1.74
   2 beta-D-glucose <-> beta-cellobiose + H2O  (intracellular)
   Genes: MetaCyc_GH48_3336_MONOMER or MetaCyc_GH48_3688_MONOMER or MetaCyc_GH48_4371_MONOMER or MetaCyc_GH48_2526_MONOMER
   KEGG R06092

289. MNXR63103_i, EC 3.2.1.21
   H2O + linustatin <-> beta-D-glucose + linamarin  (intracellular)
   Genes: MetaCyc_GH48_3336_MONOMER or MetaCyc_GH48_3688_MONOMER or MetaCyc_GH48_4371_MONOMER or MetaCyc_GH48_2526_MONOMER

290. MNXR23025_i, EC 3.2.1.21
   H2O + cis-beta-D-glucosyl-2-hydroxycinnamate <-> beta-D-glucose + cis-2-coumarate  (intracellular)
   Genes: MetaCyc_GH48_3336_MONOMER or MetaCyc_GH48_3688_MONOMER or MetaCyc_GH48_4371_MONOMER or MetaCyc_GH48_2526_MONOMER

291. MNXR63102_i, EC 3.2.1.21
   H2O + (R)-4-hydroxymandelonitrile beta-D-glucoside <-> beta-D-glucose + hydrogen cyanide + 4-hydroxybenzaldehyde  (intracellular)
   Genes: MetaCyc_GH48_3336_MONOMER or MetaCyc_GH48_3688_MONOMER or MetaCyc_GH48_4371_MONOMER or MetaCyc_GH48_2526_MONOMER

292. MNXR63188_i, EC 2.4.1.99
   beta-D-glucose + 1(F)-beta-D-fructosylsucrose <-> sucrose  (intracellular)

293. MNXR63190_i, EC 2.4.1.-
   sucrose + 1(F)-beta-D-fructosylsucrose <-> sucrose + 6G-kestotriose  (intracellular)

294. MNXR63189_i, EC 2.4.1.100
   2 1(F)-beta-D-fructosylsucrose <-> sucrose + 1,1-kestotetraose  (intracellular)

295. MNXR37171_i, EC 2.4.1.10
   beta-D-glucose + fructan <-> fructan + sucrose  (intracellular)
   Genes: MetaCyc_GH48_6199_MONOMER or MetaCyc_GH48_3769_MONOMER

296. MNXR61719_i, EC 3.2.1.65
   fructan + H2O <-> a fructooligosaccharide  (intracellular)
   Genes: MetaCyc_GH48_3768_MONOMER

297. MNXR63685_i, EC 2.4.1.10
   sucrose + 6-kestotriose <-> 6,6-kestotetraose + beta-D-glucose  (intracellular)

298. MNXR63192_i, EC 2.4.1.10
   beta-D-glucose + 1,6-kestotetraose <-> sucrose + 1(F)-beta-D-fructosylsucrose  (intracellular)
   Genes: MetaCyc_GH48_6199_MONOMER or MetaCyc_GH48_3769_MONOMER

299. MNXR63191_i, EC 2.4.1.10
   beta-D-glucose + 6-kestotriose <-> 2 sucrose  (intracellular)
   Genes: MetaCyc_GH48_6199_MONOMER or MetaCyc_GH48_3769_MONOMER

300. MNXR19762_i, EC 3.2.1.33
   beta-D-glucose + a debranched limit dextrin <-> a limit dextrin with short branches + H2O  (intracellular)
   Genes: MetaCyc_GH48_4434_MONOMER

301. MNXR63669_i, EC 2.4.1.25
   limit dextrin <-> a limit dextrin with short branches  (intracellular)
   Genes: MetaCyc_GH48_5673_MONOMER

302. 3-Ketolactose galactohydrolase, EC 3.2.1.23
   H2O + 3'-ketolactose <-> beta-D-glucose + 3-keto-beta-D-galactose  (intracellular)
   Genes: MetaCyc_GH48_6410_MONOMER or MetaCyc_GH48_5008_MONOMER
   KEGG R04783, R06144

303. MNXR13851_i, EC 3.2.1.28
   beta-D-glucose + alpha-D-glucose <-> alpha,alpha-trehalose + H2O  (intracellular)
   Genes: MetaCyc_GH48_4308_MONOMER

304. MNXR61690_i, EC 3.2.1.141
   alpha,alpha-trehalose + linear maltodextrin <-> a maltooligosyl-trehalose  (intracellular)
   Genes: MetaCyc_GH48_5668_MONOMER or MetaCyc_GH48_5672_MONOMER

305. MNXR61837_i, EC 5.4.99.15
   linear maltodextrin <-> a maltooligosyl-trehalose  (intracellular)
   Genes: MetaCyc_GH48_5674_MONOMER

306. alpha,alpha-trehalose:phosphate alpha-D-glucosyltransferase, EC 2.4.1.231
   alpha,alpha-trehalose + phosphate <-> alpha-D-glucose 1-phosphate(2-) + alpha-D-glucose  (intracellular)
   Genes: MetaCyc_GH48_5669_MONOMER
   KEGG R07265

307. MNXR63885_i, EC 2.4.1.1
   phosphate + alpha-D-glucose <-> alpha-D-glucose 1-phosphate(2-) + alpha-D-glucose  (intracellular)
   Genes: MetaCyc_GH48_2922_MONOMER

308. MNXR39720_i, EC 3.2.1.20
   H2O + alpha-maltotriose <-> beta-maltose + alpha-D-glucose  (intracellular)
   Genes: MetaCyc_GH48_3636_MONOMER

309. MNXR36980_i, EC 5.4.99.16
   alpha,alpha-trehalose <-> beta-maltose  (intracellular)
   Genes: MetaCyc_GH48_5669_MONOMER

310. MNXR61672_i, EC 3.2.1.1
   starch + H2O <-> glucose + beta-maltose  (intracellular)
   Genes: MetaCyc_GH48_5668_MONOMER

311. MNXR62565_i, EC 3.2.1.-
   starch + H2O <-> D-glucopyranose + linear maltodextrin + beta-maltose  (intracellular)
   Genes: MetaCyc_GH48_5668_MONOMER

312. 1,4-alpha-D-Glucan:orthophosphate alpha-D-glucosyltransferase, EC 2.4.1.1
   linear maltodextrin + phosphate <-> linear maltodextrin + alpha-D-glucose 1-phosphate(2-)  (intracellular)
   Genes: MetaCyc_GH48_2922_MONOMER
   KEGG R01821, R06050

313. MNXR63227_i, EC 3.2.1.68
   H2O + glycogen <-> linear maltodextrin  (intracellular)
   Genes: MetaCyc_GH48_5671_MONOMER

314. MNXR62566_i, EC 2.4.1.25
   linear maltodextrin + alpha-D-glucose <-> linear maltodextrin + beta-maltose  (intracellular)
   Genes: MetaCyc_GH48_5673_MONOMER

315. MNXR39730_i, EC 2.4.1.25
   beta-D-glucose + alpha-maltotetraose <-> alpha-maltotriose + beta-maltose  (intracellular)
   Genes: MetaCyc_GH48_5673_MONOMER

316. MNXR39737_i, EC 2.4.1.1
   alpha-maltotriose + alpha-D-glucose 1-phosphate(2-) <-> alpha-maltotetraose + phosphate  (intracellular)
   Genes: MetaCyc_GH48_2922_MONOMER

317. MNXR37145_i, EC 2.4.1.1
   alpha-maltotetraose + alpha-D-glucose 1-phosphate(2-) <-> glycogen + phosphate  (intracellular)
   Genes: MetaCyc_GH48_2922_MONOMER

318. MNXR61973_i, EC 2.4.1.1
   limit dextrin + alpha-D-glucose 1-phosphate(2-) <-> glycogen + phosphate  (intracellular)
   Genes: MetaCyc_GH48_2922_MONOMER

319. MNXR22897_i, EC 2.4.1.18
   glycogen <-> a glucosylated glycogenin  (intracellular)
   Genes: MetaCyc_GH48_5670_MONOMER

320. MNXR61970_i, EC 2.4.1.18
   alpha-D-glucose <-> glycogen  (intracellular)
   Genes: MetaCyc_GH48_5670_MONOMER

321. MNXR63884_i, EC 3.2.1.33
   H2O + limit dextrin <-> alpha-maltotetraose + a debranched limit dextrin  (intracellular)
   Genes: MetaCyc_GH48_4434_MONOMER

322. MNXR37839_i, EC 2.4.1.1
   alpha-D-glucose 1-phosphate(2-) <-> a debranched limit dextrin + phosphate  (intracellular)
   Genes: MetaCyc_GH48_2922_MONOMER

323. MNXR62592_i, EC 2.4.1.25
   alpha-maltotriose + glucan <-> D-glucopyranose + glucan  (intracellular)
   Genes: MetaCyc_GH48_5673_MONOMER

324. MNXR37313_i
   beta-D-glucose 1-phosphate(2-) <-> alpha-D-glucose 1-phosphate(2-)  (intracellular)

325. MNXR37560_i, EC 2.4.1.1
   a linear malto-oligosaccharide + phosphate <-> a linear malto-oligosaccharide + alpha-D-glucose 1-phosphate(2-)  (intracellular)
   Genes: MetaCyc_GH48_2922_MONOMER

326. MNXR37629_i, EC 2.4.1.1
   a long-linear glucan + phosphate <-> a long-linear glucan + alpha-D-glucose 1-phosphate(2-)  (intracellular)
   Genes: MetaCyc_GH48_2922_MONOMER

327. MNXR22480_i, EC 3.2.1.1
   H2O + a long-linear glucan <-> a short glucan  (intracellular)
   Genes: MetaCyc_GH48_5668_MONOMER

328. MNXR22483_i, EC 2.4.1.25
   a long-linear glucan + alpha-D-glucose <-> a short glucan  (intracellular)
   Genes: MetaCyc_GH48_5673_MONOMER

329. MNXR62020_i, EC 3.2.1.20
   H2O + alpha-D-glucose <-> alpha-D-glucose + alpha-D-glucose  (intracellular)
   Genes: MetaCyc_GH48_3636_MONOMER

330. MNXR14493_i, EC 3.2.1.107, 3.2.1.20, 3.2.1.22, 3.2.1.48, 3.2.1.84
   H2O + alpha-maltose <-> 2 alpha-D-glucose  (intracellular)
   Genes: MetaCyc_GH48_3636_MONOMER

331. MNXR14470_i, EC 3.2.1.-, 3.2.1.20, 3.2.1.3
   H2O + nigerose <-> 2 alpha-D-glucose  (intracellular)
   Genes: MetaCyc_GH48_5650_MONOMER or MetaCyc_GH48_1897_MONOMER

332. MNXR61734_i, EC 3.2.1.1, 3.2.1.98
   H2O + alpha-D-glucose <-> alpha-maltohexaose + alpha-D-glucose  (intracellular)
   Genes: MetaCyc_GH48_5668_MONOMER

333. MNXR61869_i, EC 3.2.1.1
   H2O + alpha-D-glucose <-> alpha-maltopentaose + alpha-D-glucose  (intracellular)
   Genes: MetaCyc_GH48_5668_MONOMER

334. MNXR63373_i, EC 2.4.1.18
   alpha-D-glucose <-> starch  (intracellular)
   Genes: MetaCyc_GH48_5670_MONOMER

335. MNXR22478_i, EC 3.2.1.1
   starch + H2O <-> a large-branched glucan  (intracellular)
   Genes: MetaCyc_GH48_5668_MONOMER

336. 3-mercaptopyruvate:cyanide sulfurtransferase, EC 2.8.1.2
   H(+) + pyruvate + isothiocyanic acid <-> H(+) + 3-mercaptopyruvate + hydrogen cyanide  (intracellular)
   Genes: MetaCyc_GH48_3315_MONOMER
   KEGG R03106

337. MNXR61952_i, EC 1.1.1.48
   H(+) + NADH(2-) + D-glucono-1,4-lactone <-> beta-D-galactose + NAD(+)  (intracellular)
   Genes: MetaCyc_GH48_4999_MONOMER

338. MNXR8754_i, EC 5.1.3.3, 5.1.3.-
   beta-D-galactose <-> alpha-D-galactose  (intracellular)
   Genes: MetaCyc_GH48_1240_MONOMER or MetaCyc_GH48_5805_MONOMER or MetaCyc_GH48_6413_MONOMER

339. MNXR20373_i, EC 2.7.1.6
   H(+) + alpha-D-galactose 1-phosphate(2-) + ADP <-> ATP + alpha-D-galactose  (intracellular)

340. MNXR22324_i, EC 1.1.1.35
   H(+) + NADH(2-) + 3,22-dioxochol-4-en-24-oyl-CoA <-> NAD(+) + 22-hydroxy-3-oxochol-4-en-24-oyl-CoA  (intracellular)
   Genes: MetaCyc_GH48_1179_MONOMER or MetaCyc_GH48_1939_MONOMER or MetaCyc_GH48_3003_MONOMER

341. MNXR62429_i, EC 1.1.1.35
   H(+) + NADH(2-) + acetoacetyl-CoA <-> (S)-3-hydroxybutanoyl-CoA(4-) + NAD(+)  (intracellular)
   Genes: MetaCyc_GH48_1179_MONOMER or MetaCyc_GH48_1939_MONOMER or MetaCyc_GH48_3003_MONOMER

342. MNXR61626_i, EC 1.1.1.157
   H(+) + NADPH + acetoacetyl-CoA <-> (S)-3-hydroxybutanoyl-CoA(4-) + NADP(+)  (intracellular)
   Genes: MetaCyc_GH48_5848_MONOMER or MetaCyc_GH48_4031_MONOMER or MetaCyc_GH48_4530_MONOMER or MetaCyc_GH48_5440_MONOMER

343. MNXR62581_i, EC 1.6.5.2
   H(+) + plastoquinone-9 + NADPH <-> plastoquinol-9 + NADP(+)  (intracellular)
   Genes: MetaCyc_GH48_5574_MONOMER

344. MNXR26753_i, EC 1.10.3.9
   2 plastoquinol-9 + dioxygen <-> 2 plastoquinone-9 + 2 H2O + 4 hnu  (intracellular)

345. Plastoquinol:oxidized-plastocyanin oxidoreductase, EC 1.10.9.1, 1.10.99.1
   2 H(+) + plastoquinol-9 + 2 an oxidized plastocyanin <-> 4 H(+) + plastoquinone-9 + 2 a reduced plastocyanin  (intracellular)
   KEGG R08409

346. plastocyanin:ferredoxin oxidoreductase (light-dependent), EC 1.97.1.12
   reduced ferredoxin + an oxidized plastocyanin <-> oxidized ferredoxin + hnu + a reduced plastocyanin  (intracellular)
   KEGG R09542

347. Ferredoxin:NADP+ oxidoreductase, EC 1.18.1.2
   H(+) + 2 reduced ferredoxin + NADP(+) <-> 2 oxidized ferredoxin + NADPH  (intracellular)
   Genes: MetaCyc_GH48_3167_MONOMER
   KEGG R01195

348. NADPH:quinone oxidoreductase, EC 1.6.5.10, 1.6.5.2
   H(+) + a quinone + NADPH <-> a quinol + NADP(+)  (intracellular)
   Genes: MetaCyc_GH48_5574_MONOMER
   KEGG R07359

349. MNXR37177_i, EC 1.1.5.4
   a quinone + (S)-malate <-> a quinol + oxaloacetate  (intracellular)
   Genes: MetaCyc_GH48_3618_MONOMER or MetaCyc_GH48_5177_MONOMER

350. MNXR6776_i, EC 4.1.1.31
   oxaloacetate + phosphate <-> bicarbonate + phosphoenolpyruvate  (intracellular)
   Genes: MetaCyc_GH48_2536_MONOMER

351. MNXR20175_i, EC 6.3.4.14
   H(+) + a carboxylated-biotinylated [BCCP dimer] + ADP + phosphate <-> ATP + bicarbonate + a biotinylated [BCCP dimer]  (intracellular)
   Genes: MetaCyc_GH48_526_MONOMER

352. MNXR61852_i, EC 6.4.1.2
   H(+) + ADP + phosphate + malonyl-CoA <-> acetyl-CoA(4-) + ATP + bicarbonate  (intracellular)
   Genes: MetaCyc_GH48_526_MONOMER or MetaCyc_GH48_3421_MONOMER or MetaCyc_GH48_527_MONOMER or MetaCyc_GH48_2167_MONOMER

353. MNXR62080_i, EC 6.4.1.3
   H(+) + ADP + phosphate + (S)-methylmalonyl-CoA <-> ATP + bicarbonate + propanoyl-CoA  (intracellular)
   Genes: MetaCyc_GH48_4659_MONOMER

354. R07641, EC 6.3.4.16, 6.3.5.5
   2 H(+) + carbamoyl phosphate(2-) + 2 ADP + phosphate <-> NH4(+) + 2 ATP + bicarbonate  (intracellular)
   Genes: MetaCyc_GH48_4657_MONOMER or MetaCyc_GH48_1203_MONOMER or MetaCyc_GH48_1205_MONOMER
   KEGG R07641

355. Cyanate aminohydrolase, EC 4.2.1.104
   H(+) + 2 CO(2) + NH4(+) <-> 3 H(+) + isocyanic acid + bicarbonate  (intracellular)
   Genes: MetaCyc_GH48_6024_MONOMER
   KEGG R10079

356. MNXR61460_i, EC 1.2.1.27
   H(+) + NADH(2-) + bicarbonate + propanoyl-CoA <-> CoA + H2O + 2-methyl-3-oxopropanoate + NAD(+)  (intracellular)
   Genes: MetaCyc_GH48_3513_MONOMER or MetaCyc_GH48_3801_MONOMER or MetaCyc_GH48_4454_MONOMER or MetaCyc_GH48_1350_MONOMER

357. MNXR21331_i, EC 1.1.1.35
   H(+) + NADH(2-) + 4-hydroxybenzoyl-acetyl-CoA <-> 3-(4-hydroxyphenyl)-3-hydroxy-propionyl-CoA + NAD(+)  (intracellular)
   Genes: MetaCyc_GH48_1179_MONOMER or MetaCyc_GH48_1939_MONOMER or MetaCyc_GH48_3003_MONOMER

358. MNXR21330_i, EC 4.2.1.17
   H2O + 4-coumaroyl-CoA <-> 3-(4-hydroxyphenyl)-3-hydroxy-propionyl-CoA  (intracellular)
   Genes: MetaCyc_GH48_6591_MONOMER or MetaCyc_GH48_6594_MONOMER or MetaCyc_GH48_3560_MONOMER or MetaCyc_GH48_4029_MONOMER or MetaCyc_GH48_4451_MONOMER or MetaCyc_GH48_4452_MONOMER or MetaCyc_GH48_4658_MONOMER or MetaCyc_GH48_4993_MONOMER or MetaCyc_GH48_5363_MONOMER or MetaCyc_GH48_460_MONOMER or MetaCyc_GH48_463_MONOMER or MetaCyc_GH48_1505_MONOMER or MetaCyc_GH48_2329_MONOMER or MetaCyc_GH48_2838_MONOMER or MetaCyc_GH48_3029_MONOMER

359. MNXR62629_i, EC 1.1.1.35
   H(+) + NADH(2-) + 3-oxohexanoyl-CoA <-> (S)-3-hydroxyhexanoyl-CoA + NAD(+)  (intracellular)
   Genes: MetaCyc_GH48_1179_MONOMER or MetaCyc_GH48_1939_MONOMER or MetaCyc_GH48_3003_MONOMER

360. MNXR62610_i, EC 1.1.1.35
   H(+) + NADH(2-) + 3-oxodecanoyl-CoA <-> (S)-3-hydroxydecanoyl-CoA + NAD(+)  (intracellular)
   Genes: MetaCyc_GH48_1179_MONOMER or MetaCyc_GH48_1939_MONOMER or MetaCyc_GH48_3003_MONOMER

361. MNXR22345_i, EC 1.1.1.35
   H(+) + NADH(2-) + 3-[(3aS,4S,5R,7aS)-5-hydroxy-7a-methyl-1-oxo-octahydro-1H-inden-4-yl]-3-oxopropanoyl-CoA <-> NAD(+) + 3-[(3aS,4S,5R,7aS)-5-hydroxy-7a-methyl-1-oxo-octahydro-1H-inden-4-yl]-3-hydroxypropanoyl-CoA  (intracellular)
   Genes: MetaCyc_GH48_1179_MONOMER or MetaCyc_GH48_1939_MONOMER or MetaCyc_GH48_3003_MONOMER

362. MNXR22344_i, EC 4.2.1.-
   H2O + (2E)-3-[(3aS,4S,5R,7aS)-5-hydroxy-7a-methyl-1-oxo-octahydro-1H-inden-4-yl]prop-2-enoyl-CoA <-> 3-[(3aS,4S,5R,7aS)-5-hydroxy-7a-methyl-1-oxo-octahydro-1H-inden-4-yl]-3-hydroxypropanoyl-CoA  (intracellular)

363. MNXR22320_i, EC 1.1.1.35
   H(+) + NADH(2-) + 3,24-dioxocholest-4-en-26-oyl-CoA <-> NAD(+) + 24-hydroxy-3-oxocholest-4-en-26-oyl-CoA  (intracellular)
   Genes: MetaCyc_GH48_1179_MONOMER or MetaCyc_GH48_1939_MONOMER or MetaCyc_GH48_3003_MONOMER

364. MNXR61444_i, EC 1.1.1.211, 1.1.1.35
   H(+) + NADH(2-) + 3-oxo-fatty acyl-CoA(4-) <-> a (3S)-3-hydroxyacyl-CoA + NAD(+)  (intracellular)
   Genes: MetaCyc_GH48_1179_MONOMER or MetaCyc_GH48_1939_MONOMER or MetaCyc_GH48_3003_MONOMER

365. MNXR20609_i, EC 5.1.2.3
   a (3R)-3-hydroxyacyl-CoA <-> a (3S)-3-hydroxyacyl-CoA  (intracellular)
   Genes: MetaCyc_GH48_1939_MONOMER

366. MNXR20333_i, EC 4.2.1.17, 4.2.1.74
   H2O + a trans-2-enoyl-CoA <-> a (3S)-3-hydroxyacyl-CoA  (intracellular)
   Genes: MetaCyc_GH48_6591_MONOMER or MetaCyc_GH48_6594_MONOMER or MetaCyc_GH48_3560_MONOMER or MetaCyc_GH48_4029_MONOMER or MetaCyc_GH48_4451_MONOMER or MetaCyc_GH48_4452_MONOMER or MetaCyc_GH48_4658_MONOMER or MetaCyc_GH48_4993_MONOMER or MetaCyc_GH48_5363_MONOMER or MetaCyc_GH48_460_MONOMER or MetaCyc_GH48_463_MONOMER or MetaCyc_GH48_1505_MONOMER or MetaCyc_GH48_2329_MONOMER or MetaCyc_GH48_2838_MONOMER or MetaCyc_GH48_3029_MONOMER

367. MNXR61938_i, EC 6.5.1.2
   DNA + NAD(+) + (deoxynucleotides)(m) <-> AMP + beta-nicotinamide D-ribonucleotide + (deoxynucleotides)(m)  (intracellular)
   Genes: MetaCyc_GH48_2105_MONOMER

368. 3-methyl-2-oxobutanoate:NAD+ oxidoreductase (CoA-mehtylpropanoylating), EC 1.2.1.25
   CoA + 3-methyl-2-oxobutanoate + NAD(+) <-> NADH(2-) + CO(2) + isobutyryl-CoA  (intracellular)
   Genes: MetaCyc_GH48_1160_MONOMER
   KEGG R01210

369. MNXR63794_i, EC 2.3.1.41
   H(+) + an octanoyl-[acp] + malonyl-CoA <-> CoA + CO(2) + a 3-oxo-decanoyl-[acp]  (intracellular)
   Genes: MetaCyc_GH48_5997_MONOMER or MetaCyc_GH48_5998_MONOMER or MetaCyc_GH48_5999_MONOMER or MetaCyc_GH48_6000_MONOMER or MetaCyc_GH48_6001_MONOMER or MetaCyc_GH48_6002_MONOMER or MetaCyc_GH48_6003_MONOMER or MetaCyc_GH48_6305_MONOMER or MetaCyc_GH48_6318_MONOMER or MetaCyc_GH48_6561_MONOMER or MetaCyc_GH48_3683_MONOMER or MetaCyc_GH48_5843_MONOMER or MetaCyc_GH48_5844_MONOMER or MetaCyc_GH48_6307_MONOMER or MetaCyc_GH48_6315_MONOMER or MetaCyc_GH48_3679_MONOMER or MetaCyc_GH48_3682_MONOMER or MetaCyc_GH48_3784_MONOMER or MetaCyc_GH48_101_MONOMER or MetaCyc_GH48_470_MONOMER or MetaCyc_GH48_1029_MONOMER or MetaCyc_GH48_1033_MONOMER or MetaCyc_GH48_1940_MONOMER or MetaCyc_GH48_2886_MONOMER

370. MNXR37882_i, EC 2.3.1.41
   CO(2) + a 3-oxo-decanoyl-[acp] + holo-[acyl-carrier protein] <-> an octanoyl-[acp] + a malonyl-[acp]  (intracellular)

371. MNXR23869_i, EC 1.3.1.39
   H(+) + NADPH + a trans oct-2-enoyl-[acp] <-> NADP(+) + an octanoyl-[acp]  (intracellular)
   Genes: MetaCyc_GH48_3784_MONOMER or MetaCyc_GH48_101_MONOMER or MetaCyc_GH48_470_MONOMER or MetaCyc_GH48_1940_MONOMER

372. MNXR23950_i, EC 1.3.1.9
   H(+) + NADH(2-) + a trans oct-2-enoyl-[acp] <-> an octanoyl-[acp] + NAD(+)  (intracellular)

373. Dihydrolipoamide:NAD+ oxidoreductase, EC 1.8.1.4
   H(+) + NADH(2-) + lipoamide <-> (R)-dihydrolipoamide + NAD(+)  (intracellular)
   Genes: MetaCyc_GH48_6586_MONOMER or MetaCyc_GH48_2228_MONOMER or MetaCyc_GH48_1162_MONOMER or MetaCyc_GH48_1432_MONOMER or MetaCyc_GH48_2022_MONOMER
   KEGG R01698

374. MNXR61473_i, EC 1.8.1.4
   H(+) + NADH(2-) + a [lipoyl-carrier protein] N6-lipoyl-L-lysine <-> a [lipoyl-carrier protein] N6-dihydrolipoyl-L-lysine + NAD(+)  (intracellular)
   Genes: MetaCyc_GH48_6586_MONOMER or MetaCyc_GH48_2228_MONOMER or MetaCyc_GH48_1162_MONOMER or MetaCyc_GH48_1432_MONOMER or MetaCyc_GH48_2022_MONOMER

375. MNXR23378_i, EC 1.8.1.4
   H(+) + NADH(2-) + a [glycine-cleavage complex H protein] N6-lipoyl-L-lysine <-> a [glycine-cleavage complex H protein] N6-dihydrolipoyl-L-lysine + NAD(+)  (intracellular)
   Genes: MetaCyc_GH48_6586_MONOMER or MetaCyc_GH48_2228_MONOMER

376. MNXR20390_i, EC 2.1.2.10
   a [glycine-cleavage complex H protein] N6-aminomethyldihydrolipoyl-L-lysine + (6S)-5,6,7,8-tetrahydrofolate <-> a [glycine-cleavage complex H protein] N6-dihydrolipoyl-L-lysine + NH4(+) + (6R)-5,10-methylenetetrahydrofolate  (intracellular)
   Genes: MetaCyc_GH48_4616_MONOMER or MetaCyc_GH48_135_MONOMER

377. MNXR63351_i
   2 H(+) + H2O + dioxygen + 4-Imidazolone-5-propanoate <-> NH4(+) + formate + 4-oxoglutaramate  (intracellular)

378. MNXR22864_i
   H2O + formyl-isoglutamine <-> formate + L-isoglutamine  (intracellular)

379. glycinamide ribonucleotide transformylase, EC 2.1.2.-
   H(+) + N(2)-formyl-N(1)-(5-phospho-D-ribosyl)glycinamide(2-) + ADP + phosphate <-> ATP + formate + N(1)-(5-phospho-D-ribosyl)glycinamide(1-)  (intracellular)
   Genes: MetaCyc_GH48_2422_MONOMER
   KEGG R06974

380. GTP 7,8-8,9-dihydrolase, EC 3.5.4.16
   H2O + GTP <-> H(+) + formate + 7,8-dihydroneopterin 3'-triphosphate(4-)  (intracellular)
   Genes: MetaCyc_GH48_3320_MONOMER or MetaCyc_GH48_5091_MONOMER
   KEGG R00424

381. MNXR63855_i, EC 2.8.3.16
   formate + oxalyl-CoA(5-) <-> oxalate(2-) + formyl-CoA  (intracellular)
   Genes: MetaCyc_GH48_6500_MONOMER or MetaCyc_GH48_6614_MONOMER

382. MNXR62057_i, EC 4.1.1.8
   H(+) + oxalyl-CoA(5-) <-> CO(2) + formyl-CoA  (intracellular)

383. MNXR64020_i, EC 2.3.1.41
   a cis-delta11-3-oxo-C30:1-[acp] + CO(2) + holo-[acyl-carrier protein] <-> a cis-delta9-C28:1-[acp] + a malonyl-[acp]  (intracellular)
   Genes: MetaCyc_GH48_5843_MONOMER or MetaCyc_GH48_5844_MONOMER or MetaCyc_GH48_6307_MONOMER or MetaCyc_GH48_6315_MONOMER or MetaCyc_GH48_3679_MONOMER or MetaCyc_GH48_3682_MONOMER or MetaCyc_GH48_1029_MONOMER or MetaCyc_GH48_1033_MONOMER or MetaCyc_GH48_2886_MONOMER

384. MNXR64045_i, EC 2.3.1.41
   a cis-delta5-C24:1-[acp] + a malonyl-[acp] <-> a cis-delta7-3-oxo-C26:1-[acp] + CO(2) + holo-[acyl-carrier protein]  (intracellular)
   Genes: MetaCyc_GH48_5843_MONOMER or MetaCyc_GH48_5844_MONOMER or MetaCyc_GH48_6307_MONOMER or MetaCyc_GH48_6315_MONOMER or MetaCyc_GH48_3679_MONOMER or MetaCyc_GH48_3682_MONOMER or MetaCyc_GH48_1029_MONOMER or MetaCyc_GH48_1033_MONOMER or MetaCyc_GH48_2886_MONOMER

385. MNXR37885_i, EC 2.3.1.41
   CO(2) + a 3-oxo-palmitoyl-[acp] + holo-[acyl-carrier protein] <-> a myristoyl-[acp] + a malonyl-[acp]  (intracellular)
   Genes: MetaCyc_GH48_5843_MONOMER or MetaCyc_GH48_5844_MONOMER or MetaCyc_GH48_6307_MONOMER or MetaCyc_GH48_6315_MONOMER or MetaCyc_GH48_3679_MONOMER or MetaCyc_GH48_3682_MONOMER or MetaCyc_GH48_1029_MONOMER or MetaCyc_GH48_1033_MONOMER or MetaCyc_GH48_2886_MONOMER

386. MNXR63797_i, EC 2.3.1.41
   H(+) + a myristoyl-[acp] + malonyl-CoA <-> CoA + CO(2) + a 3-oxo-palmitoyl-[acp]  (intracellular)
   Genes: MetaCyc_GH48_5997_MONOMER or MetaCyc_GH48_5998_MONOMER or MetaCyc_GH48_5999_MONOMER or MetaCyc_GH48_6000_MONOMER or MetaCyc_GH48_6001_MONOMER or MetaCyc_GH48_6002_MONOMER or MetaCyc_GH48_6003_MONOMER or MetaCyc_GH48_6305_MONOMER or MetaCyc_GH48_6318_MONOMER or MetaCyc_GH48_6561_MONOMER or MetaCyc_GH48_3683_MONOMER or MetaCyc_GH48_5843_MONOMER or MetaCyc_GH48_5844_MONOMER or MetaCyc_GH48_6307_MONOMER or MetaCyc_GH48_6315_MONOMER or MetaCyc_GH48_3679_MONOMER or MetaCyc_GH48_3682_MONOMER or MetaCyc_GH48_3784_MONOMER or MetaCyc_GH48_101_MONOMER or MetaCyc_GH48_470_MONOMER or MetaCyc_GH48_1029_MONOMER or MetaCyc_GH48_1033_MONOMER or MetaCyc_GH48_1940_MONOMER or MetaCyc_GH48_2886_MONOMER

387. MNXR64034_i, EC 2.3.1.41
   a cis-delta11-C30:1-[acp] + a malonyl-[acp] <-> a cis-delta13-3-oxo-C32:1-[acp] + CO(2) + holo-[acyl-carrier protein]  (intracellular)
   Genes: MetaCyc_GH48_5843_MONOMER or MetaCyc_GH48_5844_MONOMER or MetaCyc_GH48_6307_MONOMER or MetaCyc_GH48_6315_MONOMER or MetaCyc_GH48_3679_MONOMER or MetaCyc_GH48_3682_MONOMER or MetaCyc_GH48_1029_MONOMER or MetaCyc_GH48_1033_MONOMER or MetaCyc_GH48_2886_MONOMER

388. MNXR64047_i, EC 2.3.1.41
   a cis-delta13-C32:1-[acp] + a malonyl-[acp] <-> a cis-delta15-3-oxo-C34:1-[acp] + CO(2) + holo-[acyl-carrier protein]  (intracellular)
   Genes: MetaCyc_GH48_5843_MONOMER or MetaCyc_GH48_5844_MONOMER or MetaCyc_GH48_6307_MONOMER or MetaCyc_GH48_6315_MONOMER or MetaCyc_GH48_3679_MONOMER or MetaCyc_GH48_3682_MONOMER or MetaCyc_GH48_1029_MONOMER or MetaCyc_GH48_1033_MONOMER or MetaCyc_GH48_2886_MONOMER

389. MNXR64038_i, EC 2.3.1.41
   a cis-docos-3-enoyl-[acp] + a malonyl-[acp] <-> a cis-delta5-3-oxo-C24:1-[acp] + CO(2) + holo-[acyl-carrier protein]  (intracellular)
   Genes: MetaCyc_GH48_5843_MONOMER or MetaCyc_GH48_5844_MONOMER or MetaCyc_GH48_6307_MONOMER or MetaCyc_GH48_6315_MONOMER or MetaCyc_GH48_3679_MONOMER or MetaCyc_GH48_3682_MONOMER or MetaCyc_GH48_1029_MONOMER or MetaCyc_GH48_1033_MONOMER or MetaCyc_GH48_2886_MONOMER

390. MNXR36837_i, EC 2.3.1.41
   CO(2) + a 3-oxoacyl-[acp] + holo-[acyl-carrier protein] <-> a 2,3,4-saturated fatty acyl-[acp] + a malonyl-[acp]  (intracellular)
   Genes: MetaCyc_GH48_5843_MONOMER or MetaCyc_GH48_5844_MONOMER or MetaCyc_GH48_6307_MONOMER or MetaCyc_GH48_6315_MONOMER or MetaCyc_GH48_3679_MONOMER or MetaCyc_GH48_3682_MONOMER or MetaCyc_GH48_3784_MONOMER or MetaCyc_GH48_101_MONOMER or MetaCyc_GH48_470_MONOMER or MetaCyc_GH48_1029_MONOMER or MetaCyc_GH48_1033_MONOMER or MetaCyc_GH48_1940_MONOMER or MetaCyc_GH48_2886_MONOMER

391. MNXR20331_i, EC 1.3.1.10
   H(+) + a trans-2-enoyl-[acyl-carrier protein] + NADPH <-> NADP(+) + a 2,3,4-saturated fatty acyl-[acp]  (intracellular)
   Genes: MetaCyc_GH48_3784_MONOMER or MetaCyc_GH48_101_MONOMER or MetaCyc_GH48_470_MONOMER or MetaCyc_GH48_1940_MONOMER

392. MNXR20330_i, EC 1.3.1.9
   H(+) + NADH(2-) + a trans-2-enoyl-[acyl-carrier protein] <-> a 2,3,4-saturated fatty acyl-[acp] + NAD(+)  (intracellular)